One subsystem of Generated by homology with MetaCyc database (JunGeng/Microbiota-D3), a genome-scale metabolic model of Veillonella sp. oral taxon 158 str. F0412: 3 reactions and 1 gene.

1. (2E,5Z)-tetradeca-2,5-dienoyl-[acp] reductase, EC 1.3.1.9
   2E-5Z-tetradeca-2-5-dienoyl-ACPs + NADH + H+ -> 5Z-tetradec-5-enoyl-ACPs + NAD+  (system)
   Genes: WP_009350919.1

2. (2E,7Z)-hexadeca-2,7-dienoyl-[acp], EC 1.3.1.9
   2E-7Z-hexadeca-2-7-dienoyl-ACPs + NADH + H+ -> 7Z-hexadec-7-enoyl-ACPs + NAD+  (system)
   Genes: WP_009350919.1

3. (2E,9Z)-octadeca-2,9-dienoyl-[acp] reductase, EC 1.3.1.9
   2E-9Z-octadeca-2-9-dienoyl-ACPs + NADH + H+ -> NAD+ + O-(S-(9Z)-octadecenoylpantetheine-4'-phosphoryl)-L-serine residue  (system)
   Genes: WP_009350919.1

Subsystem: oleate biosynthesis IV (anaerobic)